iAK692_autotrophy.xml (MEWorkbench/biocomponents): Cytosine exchange
Organism: an organism or community that the file does not name
2 reactions.

1. Cytosine transport via diffusion (extracellular to periplasm)
   cytosine [cytosol] <=> cytosine [extra_organism] Closed in the default model.

Boundary reactions, extra_organism, closed by default: cytosine.